Pathway: Monobactam biosynthesis - Wolbachia endosymbiont of Drosophila santomea
KEGG pathway wer00261
Organism: Wolbachia endosymbiont of Drosophila santomea (Prokaryotes > Bacteria > Alphaproteobacteria > Wolbachia)
Genes are placed on KEGG's reference pathway by orthology. The organism may not use every step.
Only part of this genome's gene assignments is listed here.
Class: Metabolism > Biosynthesis of other secondary metabolites

Monobactams are beta-lactam antibiotics containing a monocyclic beta-lactam nucleus, which is structurally different from penicillin and cephalosporin core structures with another fused ring. This diagram shows biosynthesis of nocardicin A, a naturally occurring monobactam, via the pentapeptide formed by condensation of L-4-hydroxyphenylglycine (L-pHPG), L-arginine and L-serine. Other naturally occurring monobactams are also shown but the biosynthetic pathway is not yet fully characterized. Sulfazecin and other 3-aminomonobactamic acid derivatives are derived from serine or threonine, and tabtoxinine-beta-lactam is a phytotoxin. Aztreonam, a synthetic monobactam originally isolated as SQ 26,180 from Chromobacterium violaceum, is the first clinically used monobactam.

Reactions:
L-Aspartate => 4-Phospho-L-aspartate. ATP + L-Aspartate <=> ADP + 4-Phospho-L-aspartate (R00480, EC 2.7.2.4). Catalysed by aspartate kinase: lysC (wSan_06290).
Pyruvate + L-Aspartate 4-semialdehyde => (2S,4S)-4-Hydroxy-2,3,4,5-tetrahydrodipicolinate. L-Aspartate 4-semialdehyde + Pyruvate <=> (2S,4S)-4-Hydroxy-2,3,4,5-tetrahydrodipicolinate + H2O (R10147, EC 4.3.3.7). Catalysed by 4-hydroxy-tetrahydrodipicolinate synthase: dapA (wSan_05160).
(2S,4S)-4-Hydroxy-2,3,4,5-tetrahydrodipicolinate => 2,3,4,5-Tetrahydrodipicolinate. 2,3,4,5-Tetrahydrodipicolinate + NAD+ + H2O <=> (2S,4S)-4-Hydroxy-2,3,4,5-tetrahydrodipicolinate + NADH + H+ (R04198, EC 1.17.1.8). Catalysed by 4-hydroxy-tetrahydrodipicolinate reductase: dapB (wSan_02840).
(2S,4S)-4-Hydroxy-2,3,4,5-tetrahydrodipicolinate => 2,3,4,5-Tetrahydrodipicolinate. 2,3,4,5-Tetrahydrodipicolinate + NADP+ + H2O <=> (2S,4S)-4-Hydroxy-2,3,4,5-tetrahydrodipicolinate + NADPH + H+ (R04199, EC 1.17.1.8). Catalysed by 4-hydroxy-tetrahydrodipicolinate reductase: dapB.

Other genes on the map:
asd (wSan_06240): Aspartate-semialdehyde dehydrogenase [K00133; EC 1.2.1.11]
